One subsystem of AGORA2 Acinetobacter baumannii Naval 17, a genome-scale metabolic model of Acinetobacter baumannii Naval 17, version 2.01: 9 reactions and 12 genes.

1. Glutamine-Fructose-6-Phosphate Transaminase, EC 2.6.1.16
   D-Fructose 6-phosphate + L-glutamine -> D-Glucosamine 6-phosphate + L-glutamate  (cytosol)
   Genes: 903896.3.1123.peg

2. UDP-N-Acetylglucosamine Diphosphorylase, EC 2.7.7.23
   N-Acetyl-D-glucosamine 1-phosphate + H+ + UTP -> Diphosphate + UDP-N-acetyl-alpha-D-glucosamine(2-)  (cytosol)
   Genes: 903896.3.1122_5_4.peg

3. UDP-N-acetylglucosamine 2-epimerase, EC 5.1.3.14
   UDP-N-acetyl-alpha-D-glucosamine(2-) <-> UDP-N-acetyl-D-mannosamine  (cytosol)
   Genes: ACINNAV7_RS11175 or ACINNAV7_RS06080 or ACINNAV7_RS11245

4. UDP-N-acetyl-D-glucosamine 2-epimerase (Hydrolysis), EC 3.2.1.183, 5.1.3.14, 5.1.3.7
   H2O + UDP-N-acetyl-alpha-D-glucosamine(2-) <-> N-acetyl-D-mannosamine + H+ + UDP  (cytosol)
   Genes: ACINNAV7_RS11175 or ACINNAV7_RS06080 or ACINNAV7_RS11245

5. N-acetylneuraminate synthase, EC 2.5.1.56, 4.1.3.19
   N-acetyl-D-mannosamine + H2O + Phosphoenolpyruvate -> N-acetylneuraminate + phosphate  (cytosol)
   Genes: ACINNAV7_RS11180

6. CMP Sialic Acid Synthase, EC 2.7.7.43
   N-acetylneuraminate + CTP -> CMP-N-acetyl-beta-neuraminate(2-) + Diphosphate  (cytosol)
   Genes: ACINNAV7_RS11195

7. UDP-N-Acetylglucosamine 4-Epimerase, EC 5.1.3.7
   UDP-N-acetyl-alpha-D-glucosamine(2-) <-> UDP-N-acetyl-D-galactosamine(2-)  (cytosol)
   Genes: ACINNAV7_RS17445 or ACINNAV7_RS11290 or ACINNAV7_RS11255

8. UDP-N-acetylglucosamine acyltransferase, EC 2.3.1.129
   (R)-3-Hydroxytetradecanoyl-[acyl-carrier protein] + UDP-N-acetyl-alpha-D-glucosamine(2-) <-> acyl carrier protein + UDP-3-O-(3-hydroxytetradecanoyl)-N-acetylglucosamine  (cytosol)
   Genes: ACINNAV7_RS17310

9. UDP-N-acetylglucosamine 1-carboxyvinyltransferase (EC 2.5.1.7)
   Phosphoenolpyruvate + UDP-N-acetyl-alpha-D-glucosamine(2-) <-> phosphate + UDP-N-acetyl-3-O-(1-carboxyvinyl)-D-glucosamine  (cytosol)
   Genes: ACINNAV7_RS14090

Genes: ACINNAV7_RS11180, ACINNAV7_RS11195, 903896.3.1123.peg, ACINNAV7_RS11175, ACINNAV7_RS06080, ACINNAV7_RS11245, ACINNAV7_RS17445, ACINNAV7_RS11290, ACINNAV7_RS11255, ACINNAV7_RS17310, ACINNAV7_RS14090, 903896.3.1122_5_4.peg

Subsystem: Aminosugar metabolism